Glycosphingolipid biosynthesis-ganglio series in Homo sapiens
Subsystem of blankName (saracardoso/Metabolic_Models), a genome-scale metabolic model of Homo sapiens. It holds 32 reactions and 24 genes.

1. MAR00815, EC 2.4.1.92
   LacCer pool + UDP-N-acetyl-D-galactosamine => GA2 + H+ + UDP  (cytosol)
   Genes: B4GALNT1
   KEGG R05938; MetaNetX MNXR108205

2. MAR00816, EC 2.4.1.62
   GA2 + UDP-galactose => GA1 + H+ + UDP  (cytosol)
   Genes: B3GALT4
   KEGG R05956; MetaNetX MNXR109323

3. MAR00817, EC 2.4.99.4
   CMP-N-acetylneuraminate + GA1 => CMP + GM1b + H+  (cytosol)
   Genes: ST3GAL1 or ST3GAL4 or ST3GAL2
   KEGG R05957; MetaNetX MNXR109963 Closed in the default model.

4. MAR00822, EC 2.4.99.-
   CMP-N-acetylneuraminate + GM1b => CMP + GD1c + H+  (cytosol)
   Genes: ST8SIA5
   KEGG R05958; MetaNetX MNXR104587 Closed in the default model.

5. MAR00823, EC 2.4.99.-, 2.4.99.7
   CMP-N-acetylneuraminate + GM1b => CMP + GD1a + H+  (cytosol)
   Genes: ST6GALNAC5 or ST6GALNAC4 or ST6GALNAC6 or ST6GALNAC3
   KEGG R05959; MetaNetX MNXR109964 Closed in the default model.

6. MAR00838, EC 3.2.1.18
   GD1a + H2O => GM1 + N-acetylneuraminate  (cytosol)
   Genes: NEU2 or NEU3 or NEU4 or NEU1
   KEGG R06253; MetaNetX MNXR109025 Closed in the default model.

7. MAR00830, EC 3.2.1.23
   GM1 + H2O => galactose + GM2  (cytosol)
   Genes: LCT and GLB1L and GLB1 and TMPPE
   KEGG R06010; MetaNetX MNXR109012, MNXR124157 Closed in the default model.

8. MAR00828, EC 3.2.1.52
   GM2 + H2O => GM3 + N-acetylgalactosamine  (cytosol)
   Genes: HEXB or HEXD or HEXA
   KEGG R06004; MetaNetX MNXR108983 Closed in the default model.

9. MAR00825, EC 3.2.1.18
   GM3 + H2O => LacCer pool + N-acetylneuraminate  (cytosol)
   Genes: NEU2 or NEU3 or NEU4 or NEU1
   KEGG R05999; MetaNetX MNXR108206 Closed in the default model.

10. MAR00824, EC 2.4.99.9
   CMP-N-acetylneuraminate + LacCer pool => CMP + GM3 + H+  (cytosol)
   Genes: ST3GAL5
   KEGG R05937; MetaNetX MNXR108203

11. MAR00827, EC 2.4.1.92
   GM3 + UDP-N-acetyl-D-galactosamine => GM2 + H+ + UDP  (cytosol)
   Genes: B4GALNT1
   KEGG R05939; MetaNetX MNXR108982 Closed in the default model.

12. MAR00829, EC 2.4.1.62
   GM2 + UDP-galactose => GM1 + H+ + UDP  (cytosol)
   Genes: B3GALT4
   KEGG R05941; MetaNetX MNXR109010

13. MAR00837, EC 2.4.99.4
   CMP-N-acetylneuraminate + GM1 => CMP + GD1a + H+  (cytosol)
   Genes: ST3GAL1 or ST3GAL4 or ST3GAL2
   KEGG R05942; MetaNetX MNXR109023

14. MAR00839, EC 2.4.99.-
   CMP-N-acetylneuraminate + GD1a => CMP + GT1a + H+  (cytosol)
   Genes: ST8SIA5
   KEGG R05943; MetaNetX MNXR109029 Closed in the default model.

15. MAR00854, EC 2.4.99.8
   CMP-N-acetylneuraminate + GT1a => CMP + GQ1b + H+  (cytosol)
   Genes: ST8SIA1
   KEGG R05995; MetaNetX MNXR109325

16. MAR00847, EC 3.2.1.18
   GQ1b + H2O => GT1b + N-acetylneuraminate  (cytosol)
   Genes: NEU2 or NEU3 or NEU4 or NEU1
   KEGG R05996; MetaNetX MNXR109327 Closed in the default model.

17. MAR00845, EC 3.2.1.18
   GT1b + H2O => GD1b + N-acetylneuraminate  (cytosol)
   Genes: NEU2 or NEU3 or NEU4 or NEU1
   KEGG R05998; MetaNetX MNXR109328 Closed in the default model.

18. MAR00844, EC 2.4.99.4
   CMP-N-acetylneuraminate + GD1b => CMP + GT1b + H+  (cytosol)
   Genes: ST3GAL1 or ST3GAL4 or ST3GAL2
   KEGG R05949; MetaNetX MNXR104548 Closed in the default model.

19. MAR00846, EC 2.4.99.-
   CMP-N-acetylneuraminate + GT1b => CMP + GQ1b + H+  (cytosol)
   Genes: ST8SIA5
   KEGG R05950; MetaNetX MNXR109326 Closed in the default model.

20. MAR00848, EC 2.4.99.-
   CMP-N-acetylneuraminate + GT1b => CMP + GQ1balpha + H+  (cytosol)
   Genes: ST6GALNAC6
   KEGG R05951; MetaNetX MNXR104575

21. MAR00853, EC 2.4.99.8
   CMP-N-acetylneuraminate + GD1a => CMP + GT1b + H+  (cytosol)
   Genes: ST8SIA1
   KEGG R06000; MetaNetX MNXR109030

22. MAR00852, EC 2.4.99.8
   CMP-N-acetylneuraminate + GM1 => CMP + GD1b + H+  (cytosol)
   Genes: ST8SIA1
   KEGG R06005; MetaNetX MNXR109024

23. MAR00850, EC 3.2.1.18
   GM2 + H2O => GA2 + N-acetylneuraminate  (cytosol)
   Genes: NEU2 or NEU3 or NEU4 or NEU1
   KEGG R06012; MetaNetX MNXR109013 Closed in the default model.

24. MAR00821, EC 3.2.1.52
   GA2 + H2O => LacCer pool + N-acetylgalactosamine  (cytosol)
   Genes: HEXB or HEXD or HEXA
   KEGG R06001; MetaNetX MNXR108207 Closed in the default model.

25. MAR00849, EC 2.4.99.9
   CMP-N-acetylneuraminate + GA2 => CMP + GM2 + H+  (cytosol)
   Genes: ST6GALNAC2 or ST3GAL5
   KEGG R06007; MetaNetX MNXR109009

26. MAR00851, EC 2.4.99.8
   CMP-N-acetylneuraminate + GM2 => CMP + GD2 + H+  (cytosol)
   Genes: ST8SIA1
   KEGG R06009; MetaNetX MNXR109011

27. MAR00843, EC 2.4.1.62
   GD2 + UDP-galactose => GD1b + H+ + UDP  (cytosol)
   Genes: B3GALT4
   KEGG R05948; MetaNetX MNXR96162

28. MAR00841, EC 2.4.99.8
   CMP-N-acetylneuraminate + GM3 => CMP + GD3 + H+  (cytosol)
   Genes: ST8SIA1
   KEGG R05940; MetaNetX MNXR108981

29. MAR00842, EC 2.4.1.92
   GD3 + UDP-N-acetyl-D-galactosamine => GD2 + H+ + UDP  (cytosol)
   Genes: B4GALNT1
   KEGG R05946; MetaNetX MNXR99981 Closed in the default model.

30. MAR00855, EC 2.4.99.8, 2.4.99.-
   CMP-N-acetylneuraminate + GD3 => CMP + GT3 + H+  (cytosol)
   Genes: ST8SIA5 or ST8SIA1
   KEGG R05947; MetaNetX MNXR109961 Closed in the default model.

31. MAR00819, EC 3.2.1.23
   GA1 + H2O => GA2 + galactose  (cytosol)
   Genes: LCT and GLB1L and GLB1 and TMPPE
   KEGG R05994; MetaNetX MNXR109324

32. MAR00820, EC 2.4.99.9
   CMP-N-acetylneuraminate + GA1 => CMP + GM1 + H+  (cytosol)
   Genes: ST3GAL5
   KEGG R06003; MetaNetX MNXR109022